A KEGG organism pathway
Organism: Liberibacter crescens (Prokaryotes > Bacteria > Alphaproteobacteria > Liberibacter)
Projected from a reference pathway through KEGG orthologs, so not all of it need apply to this organism.

Reaction sequence 1:
(1) Acetyl-[acyl-carrier protein] + Malonyl-[acyl-carrier protein] => Acetoacetyl-[acp]. Acetyl-[acyl-carrier protein] + Malonyl-[acyl-carrier protein] <=> Acetoacetyl-[acp] + CO2 + Acyl-carrier protein (R04355, EC 2.3.1.179, 2.3.1.41). Catalysed by 3-oxoacyl-[acyl-carrier-protein] synthase I: B488_01070; 3-oxoacyl-[acyl-carrier-protein] synthase II: B488_09730, B488_09740, B488_10100.
(2) Acetoacetyl-[acp] => (3R)-3-Hydroxybutanoyl-[acyl-carrier protein]. (3R)-3-Hydroxybutanoyl-[acyl-carrier protein] + NADP+ <=> Acetoacetyl-[acp] + NADPH + H+ (R04533, EC 1.1.1.100). Catalysed by 3-oxoacyl-[acyl-carrier protein] reductase: B488_10120.
(3) (3R)-3-Hydroxybutanoyl-[acyl-carrier protein] => But-2-enoyl-[acyl-carrier protein]. (3R)-3-Hydroxybutanoyl-[acyl-carrier protein] <=> But-2-enoyl-[acyl-carrier protein] + H2O (R04428, EC 4.2.1.59). Catalysed by 3-hydroxyacyl-[acyl-carrier protein] dehydratase / trans-2-decenoyl-[acyl-carrier protein] isomerase: B488_01080; 3-hydroxyacyl-[acyl-carrier-protein] dehydratase: B488_00490, B488_09750.
(4) But-2-enoyl-[acyl-carrier protein] => Butyryl-[acp]. Butyryl-[acp] + NAD+ <=> But-2-enoyl-[acyl-carrier protein] + NADH + H+ (R04429, EC 1.3.1.9). Catalysed by enoyl-[acyl-carrier protein] reductase I: B488_01060, B488_02950. Alternatively: Butyryl-[acp] + NADP+ <=> But-2-enoyl-[acyl-carrier protein] + NADPH + H+ (R04430, EC 1.3.1.10). Catalysed by enoyl-[acyl-carrier protein] reductase I: B488_01060, B488_02950.
(5) Butyryl-[acp] + Malonyl-[acyl-carrier protein] => 3-Oxohexanoyl-[acp]. Butyryl-[acp] + Malonyl-[acyl-carrier protein] <=> 3-Oxohexanoyl-[acp] + CO2 + Acyl-carrier protein (R04952, EC 2.3.1.179, 2.3.1.41). Catalysed by 3-oxoacyl-[acyl-carrier-protein] synthase I: B488_01070; 3-oxoacyl-[acyl-carrier-protein] synthase II: B488_09730, B488_09740, B488_10100.
(6) 3-Oxohexanoyl-[acp] => (3R)-3-Hydroxyhexanoyl-[acyl-carrier protein]. (3R)-3-Hydroxyhexanoyl-[acyl-carrier protein] + NADP+ <=> 3-Oxohexanoyl-[acp] + NADPH + H+ (R04953, EC 1.1.1.100). Catalysed by 3-oxoacyl-[acyl-carrier protein] reductase: B488_10120.
(7) (3R)-3-Hydroxyhexanoyl-[acyl-carrier protein] => trans-Hex-2-enoyl-[acp]. (3R)-3-Hydroxyhexanoyl-[acyl-carrier protein] <=> trans-Hex-2-enoyl-[acp] + H2O (R04954, EC 4.2.1.59). Catalysed by 3-hydroxyacyl-[acyl-carrier protein] dehydratase / trans-2-decenoyl-[acyl-carrier protein] isomerase: B488_01080; 3-hydroxyacyl-[acyl-carrier-protein] dehydratase: B488_00490, B488_09750.
(8) trans-Hex-2-enoyl-[acp] => Hexanoyl-[acp]. Hexanoyl-[acp] + NAD+ <=> trans-Hex-2-enoyl-[acp] + NADH + H+ (R04955, EC 1.3.1.9). Catalysed by enoyl-[acyl-carrier protein] reductase I: B488_01060, B488_02950. Alternatively: Hexanoyl-[acp] + NADP+ <=> trans-Hex-2-enoyl-[acp] + NADPH + H+ (R04956, EC 1.3.1.10). Catalysed by enoyl-[acyl-carrier protein] reductase I: B488_01060, B488_02950.
(9) Hexanoyl-[acp] + Malonyl-[acyl-carrier protein] => 3-Oxooctanoyl-[acp]. Hexanoyl-[acp] + Malonyl-[acyl-carrier protein] <=> 3-Oxooctanoyl-[acp] + CO2 + Acyl-carrier protein (R04957, EC 2.3.1.179, 2.3.1.41). Catalysed by 3-oxoacyl-[acyl-carrier-protein] synthase I: B488_01070; 3-oxoacyl-[acyl-carrier-protein] synthase II: B488_09730, B488_09740, B488_10100.
(10) 3-Oxooctanoyl-[acp] => (3R)-3-Hydroxyoctanoyl-[acyl-carrier protein]. (3R)-3-Hydroxyoctanoyl-[acyl-carrier protein] + NADP+ <=> 3-Oxooctanoyl-[acp] + NADPH + H+ (R04536, EC 1.1.1.100). Catalysed by 3-oxoacyl-[acyl-carrier protein] reductase: B488_10120.
(11) (3R)-3-Hydroxyoctanoyl-[acyl-carrier protein] => trans-Oct-2-enoyl-[acp]. (3R)-3-Hydroxyoctanoyl-[acyl-carrier protein] <=> trans-Oct-2-enoyl-[acp] + H2O (R04537, EC 4.2.1.59). Catalysed by 3-hydroxyacyl-[acyl-carrier protein] dehydratase / trans-2-decenoyl-[acyl-carrier protein] isomerase: B488_01080; 3-hydroxyacyl-[acyl-carrier-protein] dehydratase: B488_00490, B488_09750.
(12) trans-Oct-2-enoyl-[acp] => Octanoyl-[acp]. Octanoyl-[acp] + NAD+ <=> trans-Oct-2-enoyl-[acp] + NADH + H+ (R04958, EC 1.3.1.9). Catalysed by enoyl-[acyl-carrier protein] reductase I: B488_01060, B488_02950. Alternatively: Octanoyl-[acp] + NADP+ <=> trans-Oct-2-enoyl-[acp] + NADPH + H+ (R04959, EC 1.3.1.10). Catalysed by enoyl-[acyl-carrier protein] reductase I: B488_01060, B488_02950.
(13) Octanoyl-[acp] + Malonyl-[acyl-carrier protein] => 3-Oxodecanoyl-[acp]. Octanoyl-[acp] + Malonyl-[acyl-carrier protein] <=> 3-Oxodecanoyl-[acp] + CO2 + Acyl-carrier protein (R04960, EC 2.3.1.179, 2.3.1.41). Catalysed by 3-oxoacyl-[acyl-carrier-protein] synthase I: B488_01070; 3-oxoacyl-[acyl-carrier-protein] synthase II: B488_09730, B488_09740, B488_10100.
(14) 3-Oxodecanoyl-[acp] => (3R)-3-Hydroxydecanoyl-[acyl-carrier protein]. (3R)-3-Hydroxydecanoyl-[acyl-carrier protein] + NADP+ <=> 3-Oxodecanoyl-[acp] + NADPH (R04534, EC 1.1.1.100). Catalysed by 3-oxoacyl-[acyl-carrier protein] reductase: B488_10120.
(15) (3R)-3-Hydroxydecanoyl-[acyl-carrier protein] => trans-Dec-2-enoyl-[acp]. (3R)-3-Hydroxydecanoyl-[acyl-carrier protein] <=> trans-Dec-2-enoyl-[acp] + H2O (R04535, EC 4.2.1.59). Catalysed by 3-hydroxyacyl-[acyl-carrier protein] dehydratase / trans-2-decenoyl-[acyl-carrier protein] isomerase: B488_01080; 3-hydroxyacyl-[acyl-carrier-protein] dehydratase: B488_00490, B488_09750.
(16) trans-Dec-2-enoyl-[acp] => Decanoyl-[acp]. Decanoyl-[acp] + NAD+ <=> trans-Dec-2-enoyl-[acp] + NADH + H+ (R04961, EC 1.3.1.9). Catalysed by enoyl-[acyl-carrier protein] reductase I: B488_01060, B488_02950. Alternatively: Decanoyl-[acp] + NADP+ <=> trans-Dec-2-enoyl-[acp] + NADPH + H+ (R04962, EC 1.3.1.10). Catalysed by enoyl-[acyl-carrier protein] reductase I: B488_01060, B488_02950.
(17) Decanoyl-[acp] + Malonyl-[acyl-carrier protein] => 3-Oxododecanoyl-[acp]. Decanoyl-[acp] + Malonyl-[acyl-carrier protein] <=> 3-Oxododecanoyl-[acp] + CO2 + Acyl-carrier protein (R04963, EC 2.3.1.179, 2.3.1.41). Catalysed by 3-oxoacyl-[acyl-carrier-protein] synthase I: B488_01070; 3-oxoacyl-[acyl-carrier-protein] synthase II: B488_09730, B488_09740, B488_10100.
(18) 3-Oxododecanoyl-[acp] => (3R)-3-Hydroxydodecanoyl-[acyl-carrier protein]. (3R)-3-Hydroxydodecanoyl-[acyl-carrier protein] + NADP+ <=> 3-Oxododecanoyl-[acp] + NADPH + H+ (R04964, EC 1.1.1.100). Catalysed by 3-oxoacyl-[acyl-carrier protein] reductase: B488_10120.
(19) (3R)-3-Hydroxydodecanoyl-[acyl-carrier protein] => trans-Dodec-2-enoyl-[acp]. (3R)-3-Hydroxydodecanoyl-[acyl-carrier protein] <=> trans-Dodec-2-enoyl-[acp] + H2O (R04965, EC 4.2.1.59). Catalysed by 3-hydroxyacyl-[acyl-carrier protein] dehydratase / trans-2-decenoyl-[acyl-carrier protein] isomerase: B488_01080; 3-hydroxyacyl-[acyl-carrier-protein] dehydratase: B488_00490, B488_09750.
(20) trans-Dodec-2-enoyl-[acp] => Dodecanoyl-[acyl-carrier protein]. Dodecanoyl-[acyl-carrier protein] + NAD+ <=> trans-Dodec-2-enoyl-[acp] + NADH + H+ (R04724, EC 1.3.1.9). Catalysed by enoyl-[acyl-carrier protein] reductase I: B488_01060, B488_02950. Alternatively: Dodecanoyl-[acyl-carrier protein] + NADP+ <=> trans-Dodec-2-enoyl-[acp] + NADPH + H+ (R04725, EC 1.3.1.10). Catalysed by enoyl-[acyl-carrier protein] reductase I: B488_01060, B488_02950.
(21) Dodecanoyl-[acyl-carrier protein] + Malonyl-[acyl-carrier protein] => 3-Oxotetradecanoyl-[acp]. Dodecanoyl-[acyl-carrier protein] + Malonyl-[acyl-carrier protein] <=> 3-Oxotetradecanoyl-[acp] + CO2 + Acyl-carrier protein (R04726, EC 2.3.1.179, 2.3.1.41). Catalysed by 3-oxoacyl-[acyl-carrier-protein] synthase I: B488_01070; 3-oxoacyl-[acyl-carrier-protein] synthase II: B488_09730, B488_09740, B488_10100.
(22) 3-Oxotetradecanoyl-[acp] => (3R)-3-Hydroxytetradecanoyl-[acyl-carrier protein]. (3R)-3-Hydroxytetradecanoyl-[acyl-carrier protein] + NADP+ <=> 3-Oxotetradecanoyl-[acp] + NADPH + H+ (R04566, EC 1.1.1.100). Catalysed by 3-oxoacyl-[acyl-carrier protein] reductase: B488_10120.
(23) (3R)-3-Hydroxytetradecanoyl-[acyl-carrier protein] => trans-Tetradec-2-enoyl-[acp]. (3R)-3-Hydroxytetradecanoyl-[acyl-carrier protein] <=> trans-Tetradec-2-enoyl-[acp] + H2O (R04568, EC 4.2.1.59). Catalysed by 3-hydroxyacyl-[acyl-carrier protein] dehydratase / trans-2-decenoyl-[acyl-carrier protein] isomerase: B488_01080; 3-hydroxyacyl-[acyl-carrier-protein] dehydratase: B488_00490, B488_09750.
(24) trans-Tetradec-2-enoyl-[acp] => Tetradecanoyl-[acp]. Tetradecanoyl-[acp] + NAD+ <=> trans-Tetradec-2-enoyl-[acp] + NADH + H+ (R04966, EC 1.3.1.9). Catalysed by enoyl-[acyl-carrier protein] reductase I: B488_01060, B488_02950. Alternatively: Tetradecanoyl-[acp] + NADP+ <=> trans-Tetradec-2-enoyl-[acp] + NADPH + H+ (R04967, EC 1.3.1.10). Catalysed by enoyl-[acyl-carrier protein] reductase I: B488_01060, B488_02950.
(25) Tetradecanoyl-[acp] + Malonyl-[acyl-carrier protein] => 3-Oxohexadecanoyl-[acp]. Tetradecanoyl-[acp] + Malonyl-[acyl-carrier protein] <=> 3-Oxohexadecanoyl-[acp] + CO2 + Acyl-carrier protein (R04968, EC 2.3.1.179, 2.3.1.41). Catalysed by 3-oxoacyl-[acyl-carrier-protein] synthase I: B488_01070; 3-oxoacyl-[acyl-carrier-protein] synthase II: B488_09730, B488_09740, B488_10100.
(26) 3-Oxohexadecanoyl-[acp] => (3R)-3-Hydroxypalmitoyl-[acyl-carrier protein]. (3R)-3-Hydroxypalmitoyl-[acyl-carrier protein] + NADP+ <=> 3-Oxohexadecanoyl-[acp] + NADPH + H+ (R04543, EC 1.1.1.100). Catalysed by 3-oxoacyl-[acyl-carrier protein] reductase: B488_10120.
(27) (3R)-3-Hydroxypalmitoyl-[acyl-carrier protein] => trans-Hexadec-2-enoyl-[acp]. (3R)-3-Hydroxypalmitoyl-[acyl-carrier protein] <=> trans-Hexadec-2-enoyl-[acp] + H2O (R04544, EC 4.2.1.59). Catalysed by 3-hydroxyacyl-[acyl-carrier protein] dehydratase / trans-2-decenoyl-[acyl-carrier protein] isomerase: B488_01080; 3-hydroxyacyl-[acyl-carrier-protein] dehydratase: B488_00490, B488_09750.
(28) trans-Hexadec-2-enoyl-[acp] => Hexadecanoyl-[acp]. Hexadecanoyl-[acp] + NAD+ <=> trans-Hexadec-2-enoyl-[acp] + NADH + H+ (R04969, EC 1.3.1.9). Catalysed by enoyl-[acyl-carrier protein] reductase I: B488_01060, B488_02950. Alternatively: Hexadecanoyl-[acp] + NADP+ <=> trans-Hexadec-2-enoyl-[acp] + NADPH + H+ (R04970, EC 1.3.1.10). Catalysed by enoyl-[acyl-carrier protein] reductase I: B488_01060, B488_02950.

Reaction sequence 2 (genes listed for only part of it):
(1) Acetyl-CoA => Malonyl-CoA. ATP + Acetyl-CoA + HCO3- <=> ADP + Orthophosphate + Malonyl-CoA (R00742, EC 6.4.1.2). Catalysed by acetyl-CoA carboxylase, biotin carboxylase subunit: B488_09110; acetyl-CoA carboxylase carboxyl transferase subunit alpha: B488_11350; acetyl-CoA carboxylase carboxyl transferase subunit beta: B488_13670; acetyl-CoA carboxylase biotin carboxyl carrier protein: B488_09100.
(2) Malonyl-CoA => Malonyl-[acyl-carrier protein]. Malonyl-CoA + Acyl-carrier protein <=> CoA + Malonyl-[acyl-carrier protein] (R01626, EC 2.3.1.39). Catalysed by [acyl-carrier-protein] S-malonyltransferase: B488_10130.
(3) From the substrate of step 1: Acetyl-CoA => Acetyl-[acyl-carrier protein]. Reaction R01624. No gene is listed for this step.
(4) Acetyl-[acyl-carrier protein] + Malonyl-[acyl-carrier protein] => Acetoacetyl-[acp]. Reaction R04355 (B488_01070, B488_09730, B488_09740, B488_10100), as in step 1 of reaction sequence 1.
Alternative to steps 3-4: Acetyl-CoA + Malonyl-[acyl-carrier protein] => Acetoacetyl-[acp]. Acetyl-CoA + Malonyl-[acyl-carrier protein] <=> Acetoacetyl-[acp] + CoA + CO2 (R10707, EC 2.3.1.180). Catalysed by 3-oxoacyl-[acyl-carrier-protein] synthase III: B488_03640, B488_13280.

Further reactions:
Hexadecanoyl-[acp] => 3-Oxostearoyl-[acp]. Hexadecanoyl-[acp] + Malonyl-[acyl-carrier protein] <=> 3-Oxostearoyl-[acp] + Acyl-carrier protein + CO2 (R07762, EC 2.3.1.179, 2.3.1.41). Catalysed by 3-oxoacyl-[acyl-carrier-protein] synthase I: B488_01070; 3-oxoacyl-[acyl-carrier-protein] synthase II: B488_09730, B488_09740, B488_10100.
3-Oxostearoyl-[acp] => (3R)-3-Hydroxyoctadecanoyl-[acyl-carrier protein]. 3-Oxostearoyl-[acp] + NADPH + H+ <=> (3R)-3-Hydroxyoctadecanoyl-[acyl-carrier protein] + NADP+ (R07763, EC 1.1.1.100). Catalysed by 3-oxoacyl-[acyl-carrier protein] reductase: B488_10120.
(3R)-3-Hydroxyoctadecanoyl-[acyl-carrier protein] => (2E)-Octadecenoyl-[acp]. (3R)-3-Hydroxyoctadecanoyl-[acyl-carrier protein] <=> (2E)-Octadecenoyl-[acp] + H2O (R07764, EC 2.3.1.-, 4.2.1.-). Catalysed by 3-hydroxyacyl-[acyl-carrier-protein] dehydratase: B488_00490, B488_09750.
(2E)-Octadecenoyl-[acp] => Octadecanoyl-[acyl-carrier protein]. (2E)-Octadecenoyl-[acp] + NADH + H+ <=> Octadecanoyl-[acyl-carrier protein] + NAD+ (R07765, EC 1.3.1.9). Catalysed by enoyl-[acyl-carrier protein] reductase I: B488_01060, B488_02950.

The pathway described above: Fatty acid metabolism - Liberibacter crescens
KEGG pathway lcc01212
Class: Pathway map

Modules complete in this genome:
Fatty acid biosynthesis, initiation (M00082)
Fatty acid biosynthesis, elongation (M00083)
